Pyruvate metabolism in Blautia obeum ATCC 29174
Subsystem of Blautia obeum ATCC 29174 (cgj-tang/MAMBO_MCMC_run), a genome-scale metabolic model of Blautia obeum ATCC 29174. It holds 13 reactions and 23 genes.
The model file names no subsystems; reactions are grouped by the subsystem or pathway that their identifiers have in BiGG, VMH, KEGG or MetaCyc, so a group may be only a fragment of its pathway.

reaction | equation | compartment | EC | gene rule | PMID
aldehyde dehydrogenase (aminoacetaldehyde, nad[c]) | Aminoacetaldehyde + H2O + NAD+ <-> Glycine + 2 H+ + NADH | cytosol | 1.2.1.3 | g.1354.peg.1052 or g.1354.peg.113 | -
acetate kinase | acetate + ATP <-> Acetyl phosphate + ADP | cytosol | 2.7.2.1 | g.1354.peg.1336 | -
phosphotransacetylase | Acetyl-CoA + phosphate <-> Acetyl phosphate + CoA | cytosol | 2.3.1.8 | g.1354.peg.1766 | -
alcohol dehydrogenase (ethanol) | ethanol + NAD+ <-> acetaldehyde + H+ + NADH | cytosol | 1.1.1.1 | g.1354.peg.431 or g.1354.peg.2026 or g.1354.peg.2679 or g.1354.peg.5 or g.1354.peg.2026 or g.1354.peg.2679 or g.1354.peg.5 or g.1354.peg.431 | -
acetaldehyde dehydrogenase (acetylating) | acetaldehyde + CoA + NAD+ <-> Acetyl-CoA + H+ + NADH | cytosol | 1.2.1.10 | g.1354.peg.2026 | -
Acetyl-CoA:carbon-dioxide ligase (ADP-forming) | Acetyl-CoA + Carboxybiotin-carboxyl-carrier protein -> Holocarboxylase (biotin covalent bound to Lys residue of apoC) + Malonyl-CoA | cytosol | 6.4.1.2 | (g.1354.peg.262 or g.1354.peg.133) and g.1354.peg.133 | -
Pyruvate-flavodoxin oxidoreductase (EC 1.2.7.-) | Acetyl-CoA + CO2 + Reduced ferredoxin <-> CoA + Oxidized ferredoxin + H+ + pyruvate | cytosol | 1.2.7.1 | g.1354.peg.2459 | -
D-lactate dehydrogenase | (R)-lactate + NAD+ <-> H+ + NADH + pyruvate | cytosol | 1.1.1.28 | g.1354.peg.72 or g.1354.peg.72 | -
L-Lactate dehydrogenase, reversible | 2 Ferricytochrome c + (S)-lactate <-> 2 Ferrocytochrome C + 2 H+ + pyruvate | cytosol | 1.1.2.3 | g.1354.peg.1772 | -
pyruvate formate lyase | CoA + pyruvate -> Acetyl-CoA + Formate | cytosol | 2.3.1.54 | g.1354.peg.890 or g.1354.peg.1949 or g.1354.peg.2122 or g.1354.peg.282 or g.1354.peg.1851 or g.1354.peg.2006 | -
D-Lactate dehydrogenase irreversible | 2 Ferricytochrome c + (R)-lactate -> 2 Ferrocytochrome C + 2 H+ + pyruvate | cytosol | 1.1.2.4, 1.1.2.5 | g.1354.peg.72 | -
oxaloacetate decarboxylase | H+ + Oxaloacetate -> CO2 + pyruvate | cytosol | 1.1.1.38, 1.1.1.40, 4.1.1.3 | g.1354.peg.195 or g.1354.peg.106 | -
Pyrophosphate:acetate phosphotransferase | acetate + Diphosphate -> Acetyl phosphate + phosphate | cytosol | - | g.1354.peg.2516 or g.1354.peg.2496 | -